A KEGG organism pathway
Organism: Helicobacter cetorum MIT 99-5656 (Prokaryotes > Bacteria > Campylobacterota > Helicobacter)
Derived from the reference map by orthology, which does not show that the pathway is active here.

## Reactions
L-Methionine => S-Adenosyl-L-methionine. Orthophosphate + Diphosphate + S-Adenosyl-L-methionine <=> ATP + L-Methionine + H2O (R00177, EC 2.5.1.6). Catalysed by S-adenosylmethionine synthetase: HCD_00280.
3-Dehydroshikimate => 3,5-Dehydroshikimate. 3-Dehydroshikimate + NADP+ <=> 3,5-Dehydroshikimate + NADPH + H+ (R12885, EC 1.1.1.25). Catalysed by shikimate dehydrogenase: aroE (HCD_00355).

The pathway described above: Biosynthesis of various plant secondary metabolites - Helicobacter cetorum MIT 99-5656
KEGG pathway hcm00999
Class: Metabolism > Biosynthesis of other secondary metabolites
